De Novo Triacylglycerol Biosynthesis TG(a-21:0/a-17:0/i-14:0) (SMP0103229, PW104269)

Organism: Mus musculus
Category: Metabolic
Propagated by homology from PW039222

Description:
A triglyceride (TG, triacylglycerol, TAG, or triacylglyceride) is an ester derived from glycerol and three fatty acids. Triglycerides are the main constituents of body fat in humans and other animals, as well as vegetable fat. They are also present in the blood to enable the bidirectional transference of adipose fat and blood glucose from the liver, and are a major component of human skin oils (Wikipedia). De novo biosynthesis of triglycerides is also known as the phosphatidic acid pathway, and it is mainly associated with the liver and adipose tissue. All membrane-localized enzymes are coloured dark green in the image. First, dihydroxyacetone phosphate (or glycerone phosphate) from glycolysis is used by the cytosolic enzyme glycerol-3-phosphate dehydrogenase [NAD(+)] to synthesize sn-glycerol 3-phosphate. Second, the mitochondrial outer membrane enzyme glycerol-3-phosphate acyltransferase esterifies an acyl-group to the sn-1 position of sn-glycerol 3-phosphate to form 1-acyl-sn-glycerol 3-phosphate (lysophosphatidic acid or LPA). The next three steps are localized to the endoplasmic reticulum membrane. The enzyme 1-acyl-sn-glycerol-3-phosphate acyltransferase converts LPA into phosphatidic acid (1,2-diacyl-sn-glycerol 3-phosphate) by esterifying an acyl-group to the sn-2 position of the glycerol backbone. Next, magnesium-dependent phosphatidate phosphatase catalyzes the conversion of phosphatidic acid into diacylglycerol. Last, the enzyme diacylglycerol O-acyltransferase synthesizes triacylglycerol from diacylglycerol and a fatty acyl-CoA.

Reactions and transport:
1. NADH + Dihydroxyacetone phosphate + Hydrogen Ion => NAD + Glycerol 3-phosphate; catalyst: Glycerol-3-phosphate dehydrogenase [NAD(+)], cytoplasmic (Gpd1)
2. Anteisoheneicosanoyl-CoA + Glycerol 3-phosphate => Coenzyme A + LPA(a-21:0/0:0); catalyst: Glycerol-3-phosphate acyltransferase 1, mitochondrial (Gpam)
3. Transport: LPA(a-21:0/0:0) [Mitochondrial Outer Membrane] => LPA(a-21:0/0:0) [Endoplasmic Reticulum Membrane]
4. Anteisoheptadecanoyl-CoA + LPA(a-21:0/0:0) => Coenzyme A + PA(a-21:0/a-17:0); catalyst: 1-acyl-sn-glycerol-3-phosphate acyltransferase beta (Agpat2)
5. Water + PA(a-21:0/a-17:0) => DG(a-21:0/a-17:0/0:0) + Phosphate; catalyst: Phosphatidate phosphatase LPIN1 (Lpin1)
6. DG(a-21:0/a-17:0/0:0) + Isotetradecanoyl-CoA => Coenzyme A + TG(a-21:0/a-17:0/i-14:0); catalyst: Diacylglycerol O-acyltransferase 1 (Dgat1)

Linked pathways:
Glycolysis via Dihydroxyacetone phosphate

Proteins:
Diacylglycerol O-acyltransferase 1 (Dgat1, Q9Z2A7); Glycerol-3-phosphate acyltransferase 1, mitochondrial (Gpam, Q61586); Phosphatidate phosphatase LPIN1 (Lpin1, Q91ZP3); 1-acyl-sn-glycerol-3-phosphate acyltransferase beta (Agpat2, Q8K3K7); Glycerol-3-phosphate dehydrogenase [NAD(+)], cytoplasmic (Gpd1, P13707)

Metabolites:
Anteisoheneicosanoyl-CoA; Anteisoheptadecanoyl-CoA; Coenzyme A; DG(a-21:0/a-17:0/0:0); Dihydroxyacetone phosphate; Glycerol 3-phosphate; Hydrogen Ion; Isotetradecanoyl-CoA; LPA(a-21:0/0:0); NAD; NADH; PA(a-21:0/a-17:0); Phosphate; TG(a-21:0/a-17:0/i-14:0); Water

References:
PMID 8944226